# Viral life cycle - HIV-1 - Saccharolobus islandicus Y.N.15.51
KEGG pathway sin03250
Organism: Saccharolobus islandicus Y.N.15.51 (Prokaryotes > Archaea > Thermoproteota > Saccharolobus)
Projected from a reference pathway through KEGG orthologs, so not all of it need apply to this organism.
Class: Genetic Information Processing > Information processing in viruses

Genes
- YN1551_1121: DNA-directed RNA polymerase subunit E, RpoE2 [K15171]
- YN1551_1049: NusG antitermination factor [K15172]
- YN1551_1551: AAA ATPase central domain protein [K12196]
